Cyanoamino acid metabolism in Enterococcus faecalis (strain ATCC 700802 / V583)
Subsystem of Path2Models BMID000000141416, a genome-scale metabolic model of Enterococcus faecalis (strain ATCC 700802 / V583). It holds 8 reactions and 5 genes.
The model assigns no subsystems; reactions are grouped by the KEGG pathway of their KEGG reaction, so a group may be only a fragment of its pathway. Arrows are two-way because the pipeline did not curate directions.

1. 5,10-Methylenetetrahydrofolate:glycine hydroxymethyltransferase (MNXR2619_i), EC 2.1.2.1
   (6R)-5,10-methylenetetrahydrofolate + H2O + glycine ⇌ L-serine + (6S)-5,6,7,8-tetrahydrofolate  (intracellular)
   Genes: EF2550 or MetaCyc_GHI1_2497_MONOMER

2. RXN-5341.c (MNXR22682_i), EC 3.2.1.21
   H2O + linamarin ⇌ beta-D-glucose + 2-hydroxy-2-methylpropanenitrile  (intracellular)
   Genes: EF1238

3. RXN-9674.c (MNXR23958_i), EC 3.2.1.21
   beta-D-glucose + (2R)-2-hydroxy-2-methylbutanenitrile ⇌ lotaustralin + H2O  (intracellular)
   Genes: EF1238

4. RXN-9588.c (MNXR12066_i), EC 3.2.1.-, 3.2.1.21
   H2O + dhurrin ⇌ beta-D-glucose + (S)-4-hydroxymandelonitrile  (intracellular)
   Genes: EF1238

5. amygdalin beta-glucosidase (MNXR8496_i), EC 3.2.1.117, 3.2.1.21
   H2O + (R)-amygdalin ⇌ (R)-prunasin + D-glucopyranose  (intracellular)
   Genes: EF1238

6. (R)-Prunasin beta-D-glucohydrolase (MNXR8497_i), EC 3.2.1.118, 3.2.1.21
   H2O + (R)-prunasin ⇌ mandelonitrile + D-glucopyranose  (intracellular)
   Genes: EF1238

7. L-Asparagine amidohydrolase (MNXR842_i), EC 3.5.1.1, 3.5.1.38, 3.5.5.4
   NH4(+) + L-aspartate(1-) ⇌ L-asparagine zwitterion + H2O  (intracellular)
   Genes: EF1163 or MetaCyc_GHI1_1153_MONOMER

8. L-aspartate:ammonia ligase (AMP-forming) (MNXR844_i), EC 6.3.1.1, 6.3.5.4
   H(+) + diphosphate(3-) + AMP + L-asparagine zwitterion ⇌ NH4(+) + ATP + L-aspartate(1-)  (intracellular)
   Genes: EF1163

Genes: EF1163, MetaCyc_GHI1_1153_MONOMER, EF2550, MetaCyc_GHI1_2497_MONOMER, EF1238